Fatty Acid Degradation in Roseiflexus castenholzii DSM 13941
Subsystem of KBase model GCF_000017805.1, a genome-scale metabolic model of Roseiflexus castenholzii DSM 13941. It holds 6 reactions and 13 genes.
The model file names no subsystems; reactions are grouped by the subsystem or pathway that their identifiers have in BiGG, VMH, KEGG or MetaCyc, so a group may be only a fragment of its pathway.

1. (S)-3-Hydroxybutanoyl-CoA:NAD+ oxidoreductase, EC 1.1.1.211, 1.1.1.35
   NAD + (S)-3-Hydroxybutyryl-CoA <=> NADH + H+ + Acetoacetyl-CoA  (cytosol)
   Genes: RCAS_RS16315 and RCAS_RS09685

2. Acetyl-CoA:acetyl-CoA C-acetyltransferase, EC 2.3.1.9
   2 Acetyl-CoA <=> CoA + Acetoacetyl-CoA  (cytosol)
   Genes: (RCAS_RS03630 and RCAS_RS16540 and RCAS_RS12785 and RCAS_RS09680) or (RCAS_RS16540 and RCAS_RS03630 and RCAS_RS12785 and RCAS_RS09680)

3. acyl-CoA dehydrogenase (octanoyl-CoA)
   NADH + H+ + (2E)-Octenoyl-CoA => NAD + Octanoyl-CoA  (cytosol)
   Genes: RCAS_RS12690 and RCAS_RS00805 and RCAS_RS03005 and RCAS_RS16330 and RCAS_RS14850

4. acyl-CoA dehydrogenase (tetradecanoyl-CoA)
   NADH + H+ + (2E)-Tetradecenoyl-CoA => NAD + Myristoyl-CoA  (cytosol)
   Genes: RCAS_RS12690 and RCAS_RS00805 and RCAS_RS03005 and RCAS_RS16330 and RCAS_RS14850

5. (S)-3-Hydroxybutanoyl-CoA hydro-lyase, EC 4.2.1.-, 4.2.1.17, 4.2.1.55
   (S)-3-Hydroxybutyryl-CoA <=> H2O + Crotonyl-CoA  (cytosol)
   Genes: RCAS_RS04685

6. Butanoyl-CoA:oxygen 2-oxidoreductase, EC 1.3.3.6, 1.3.8.1, 1.3.99.-
   Crotonyl-CoA + FADH2 => FAD + H+ + Butyryl-CoA  (cytosol)
   Genes: RCAS_RS01315

Genes: RCAS_RS16315, RCAS_RS09685, RCAS_RS03630, RCAS_RS16540, RCAS_RS12785, RCAS_RS09680, RCAS_RS12690, RCAS_RS00805, RCAS_RS03005, RCAS_RS16330, RCAS_RS14850, RCAS_RS01315, RCAS_RS04685